Fatty acid oxidation in Homo sapiens (part 3 of 26)
Subsystem of Male whole body metabolic reconstruction, Harvetta. (Digital-Metabolic-Twin-Centre/gpuGEM), a genome-scale metabolic model of Homo sapiens. It holds 5233 reactions and 87 genes.

405. Carnitine Fatty-Acyl Transferase
   L-Carnitine + Pentadecanoyl Coenzyme A ⇌ CoA + Pentadecanoylcarnitine  (cytosol)
   Genes: CPT1B or CPT1B or CPT1B or CPT1A or CPT1C or CPT1B

406. Pentadecanoate Transport into the Mitochondria
   Pentadecanoylcarnitine [cytosol] ⇌ Pentadecanoylcarnitine [mitochondrion]
   Genes: SLC25A20

407. Carnitine Fatty-Acyl Transferase
   L-Carnitine + R Total 3 Coenzyme A ⇌ CoA + R Total 3 Carnitine  (cytosol)
   Genes: CPT1B or CPT1B or CPT1B or CPT1A or CPT1C or CPT1B

408. R Group Transport into the Mitochondria
   R Total 3 Carnitine [cytosol] ⇌ R Total 3 Carnitine [mitochondrion]
   Genes: SLC25A20

409. Carnitine O-Palmitoyltransferase, EC 2.3.1.21
   CoA + Docosanoylcarnitine ⇌ L-Carnitine + Docosanoyl-CoA  (cytosol)
   Genes: CPT1A or CPT1C or CPT1B

410. Palmitoyl Coenzyme A Hydrolase, EC 3.1.2.2
   H2O + Alpha-Linolenoyl-CoA → Hydrogen Ion + CoA + Alpha-Linolenic acid  (cytosol)
   Genes: ACOT7 or ACOT2 or BAAT or ACOT4 or ACOT1 or ACOT6 or LOC344967

411. Fatty-Acid- Coenzyme A Ligase, EC 6.2.1.3
   ATP + CoA + Alpha-Linolenic acid → AMP + Pyrophosphate + Alpha-Linolenoyl-CoA  (cytosol)
   Genes: ACSL1

412. C160 Fatty Acid Activation, EC 6.2.1.3
   ATP + CoA + Palmitic acid → AMP + Pyrophosphate + Palmityl-CoA  (cytosol)
   Genes: ACSL3 or ACSL5 or ACSL1 or ACSL3 or ACSL4 or ACSBG2

413. C180 Fatty Acid Activation, EC 6.2.1.3
   ATP + CoA + Stearic acid → AMP + Pyrophosphate + Stearoyl-CoA  (cytosol)
   Genes: ACSL3 or ACSL5 or ACSL3 or ACSL1

414. C181 Fatty Acid Activation, EC 6.2.1.3
   ATP + CoA + Oleic acid → AMP + Pyrophosphate + Oleoyl-CoA  (cytosol)
   Genes: ACSL1 or ACSL3 or ACSL3 or ACSL4 or ACSBG2

415. Fatty-Acid- Coenzyme A Ligase
   ATP + CoA + Gamma-Linolenic acid → AMP + Pyrophosphate + Gamma-linolenoyl-CoA  (cytosol)
   Genes: ACSL1 or ACSL4 or ACSL3 or ACSBG2 or ACSL6 or ACSL5

416. Fatty-Acid- Coenzyme A Ligase
   ATP + CoA + Arachidic acid → AMP + Pyrophosphate + Eicosanoyl-CoA  (cytosol)
   Genes: ACSL1

417. Fatty-Acid- Coenzyme A Ligase
   ATP + CoA + Docosahexaenoic acid → AMP + Pyrophosphate + Cervonyl Coenzyme A  (cytosol)
   Genes: ACSL1

418. Fatty-Acid- Coenzyme A Ligase, EC 6.2.1.3
   ATP + CoA + Tetracosanoic acid → AMP + Pyrophosphate + Tetracosanoyl-CoA  (cytosol)
   Genes: ACSL1

419. Fatty-Acid- Coenzyme A Ligase
   ATP + CoA + Nervonic acid → AMP + Pyrophosphate + Nervonyl CoA  (cytosol)
   Genes: ACSL1

420. "Fatty-Acid- Coenzyme A Ligase (Butanoate), Mitochondrial", EC 6.2.1.2
   CoA + ATP + Butyric acid → AMP + Pyrophosphate + Butyryl-CoA  (mitochondrion)
   Genes: ACSM1

421. Beta Oxidation of Long Chain Fatty Acid
   3 NAD + 3 CoA + 3 Oxygen + 3 H2O + Nervonyl CoA → 3 Hydrogen Ion + 3 NADH + 3 Acetyl-CoA + 3 Hydrogen peroxide + Oleoyl-CoA  (compartment x)
   Genes: (HSD17B4 and ACAA1 and ACOX1) or (ACOX1 and ACAA1 and EHHADH) or (ACOX1 and HSD17B4 and ACAA1) or (ACAA1 and ACOX1 and EHHADH)

422. "Carnitine O-Acetyltransferase, Reverse Direction, Peroxisomal", EC 2.3.1.7
   Acetyl-CoA + L-Carnitine ⇌ CoA + L-Acetylcarnitine  (compartment x)
   Genes: CRAT

423. Acetyl Coenzyme A C-Acyltransferase
   CoA + 3-Oxolinoleoyl Coenzyme A ⇌ Acetyl-CoA + "Cis,Cis-Palmito-7,10-Dienoyl Coenzyme A"  (compartment x)
   Genes: ACAA1

424. RE1517X
   FAD + "Cis,Cis-Palmito-7,10-Dienoyl Coenzyme A" ⇌ FADH + "Trans,Cis,Cis-2,7,10-Hexadecatrienoyl Coenzyme A"  (compartment x)
   Genes: ACOX1 or ACOX3

425. Enoyl Coenzyme A Hydratase
   H2O + "Trans,Cis,Cis-2,7,10-Hexadecatrienoyl Coenzyme A" ⇌ "(3S)-3-Hydroxy-cis,cis-palmito-7,10-dienoyl-CoA"  (compartment x)
   Genes: EHHADH

426. 3-Hydroxyacyl Coenzyme A Dehydrogenase
   NAD + "(3S)-3-Hydroxy-cis,cis-palmito-7,10-dienoyl-CoA" ⇌ Hydrogen Ion + NADH + "3-Oxo-Cis,Cis-7,10-Hexadecadienoyl Coenzyme A"  (compartment x)
   Genes: HSD17B4 or EHHADH

427. Acetyl Coenzyme A C-Acyltransferase
   CoA + "3-Oxo-Cis,Cis-7,10-Hexadecadienoyl Coenzyme A" ⇌ Acetyl-CoA + "Cis,Cis-Myristo-5,8-Dienoyl Coenzyme A"  (compartment x)
   Genes: ACAA1

428. RE1518X
   FAD + "Cis,Cis-Myristo-5,8-Dienoyl Coenzyme A" → FADH + "Trans-2-Cis,Cis-5,8-Tetradecatrienoyl Coenzyme A"  (compartment x)
   Genes: ACOX1 or ACOX3

429. Enoyl Coenzyme A Hydratase
   H2O + "Trans-2-Cis,Cis-5,8-Tetradecatrienoyl Coenzyme A" ⇌ "3(S)-Hydroxy-5Z,8Z-Tetradecadienoyl Coenzyme A"  (compartment x)
   Genes: EHHADH

430. 3-Hydroxyacyl Coenzyme A Dehydrogenase
   NAD + "3(S)-Hydroxy-5Z,8Z-Tetradecadienoyl Coenzyme A" ⇌ Hydrogen Ion + NADH + "3-Oxo-Cis,Cis-5,8-Tetradecadienoyl Coenzyme A"  (compartment x)
   Genes: HSD17B4 or EHHADH

431. Acetyl Coenzyme A C-Acyltransferase
   CoA + "3-Oxo-Cis,Cis-5,8-Tetradecadienoyl Coenzyme A" ⇌ Acetyl-CoA + "cis,cis-3,6-Dodecadienoyl-CoA"  (compartment x)
   Genes: ACAA1

432. Dodecenoyl Coenzyme A Isomerase
   "cis,cis-3,6-Dodecadienoyl-CoA" ⇌ "trans,cis-Lauro-2,6-dienoyl-CoA"  (compartment x)
   Genes: ECI2 or EHHADH

433. Enoyl Coenzyme A Hydratase
   H2O + "trans,cis-Lauro-2,6-dienoyl-CoA" ⇌ (3S)-3-Hydroxydodec-cis-6-enoyl-CoA  (compartment x)
   Genes: EHHADH

434. RE1527X
   NAD + (3S)-3-Hydroxydodec-cis-6-enoyl-CoA ⇌ Hydrogen Ion + NADH + 3-Oxolaur-6-Cis-Enoyl Coenzyme A  (compartment x)
   Genes: HSD17B4 or EHHADH

435. Acetyl Coenzyme A C-Acyltransferase
   CoA + 3-Oxolaur-6-Cis-Enoyl Coenzyme A ⇌ Acetyl-CoA + 4-Decenoyl Coenzyme A  (compartment x)
   Genes: ACAA1

436. Acetyl Coenzyme A C-Acyltransferase
   CoA + 3-Oxo-Dihomo-Gama-Linolenoyl Coenzyme A ⇌ Acetyl-CoA + Gamma-linolenoyl-CoA  (compartment x)
   Genes: ACAA1

437. Acetyl Coenzyme A C-Acyltransferase
   CoA + "3-Oxo-6Z,9Z,12Z-Octadecatrienoyl Coenzyme A" ⇌ Acetyl-CoA + "4Z,7Z,10Z-Hexadecatrienoyl Coenzyme A"  (compartment x)
   Genes: ACAA1

438. Acyl Coenzyme A Oxidase
   Oxygen + "4Z,7Z,10Z-Hexadecatrienoyl Coenzyme A" → Hydrogen peroxide + "2E,4Z,7Z,10Z-Hexadecatetraenoyl Coenzyme A"  (compartment x)
   Genes: ACOX3 or ACOX2 or ACOX1

439. "2,4-Dienoyl Coenzyme A Reductase (NADPH)"
   Hydrogen Ion + NADPH + "2E,4Z,7Z,10Z-Hexadecatetraenoyl Coenzyme A" ⇌ NADP + "3Z,7Z,10Z-Hexadecatrienoyl Coenzyme A"  (compartment x)
   Genes: DECR2

440. Dodecenoyl Coenzyme A Isomerase
   "3Z,7Z,10Z-Hexadecatrienoyl Coenzyme A" ⇌ "Trans,Cis,Cis-2,7,10-Hexadecatrienoyl Coenzyme A"  (compartment x)
   Genes: ECI2 or EHHADH

441. Acetyl Coenzyme A C-Acyltransferase
   2 Hydrogen Ion + CoA + "3-Oxo-All-Cis-6,9,12,15,18-Tetracosapentaenoyl Coenzyme A" ⇌ Acetyl-CoA + Adrenyl coenzyme A  (compartment x)
   Genes: ACAA1

442. Beta Oxidation of Long Chain Fatty Acid
   NAD + CoA + Oxygen + H2O + Adrenyl coenzyme A → Hydrogen Ion + NADH + Acetyl-CoA + Hydrogen peroxide + Arachidonyl-CoA  (compartment x)
   Genes: (HSD17B4 and ACAA1 and ACOX1) or (ACOX1 and ACAA1 and EHHADH) or (ACAA1 and ACOX1 and EHHADH) or (ACOX1 and HSD17B4 and ACAA1)

443. Palmitoyl Coenzyme A:L-Carnitine O-Palmitoyltransferase
   Arachidonyl-CoA + L-Carnitine → CoA + C20:4 Carnitine  (compartment x)
   Genes: CPT1A and CPT2

444. Acyl Coenzyme A Oxidase
   Oxygen + Arachidonyl-CoA → Hydrogen peroxide + "2-Trans-Cis,Cis,Cis,Cis-4,8,11,14-Eicosapentaenoyl Coenzyme A"  (compartment x)
   Genes: ACOX3 or ACOX2 or ACOX1

445. "2,4-Dienoyl Coenzyme A Reductase (NADPH)"
   Hydrogen Ion + NADPH + "2-Trans-Cis,Cis,Cis,Cis-4,8,11,14-Eicosapentaenoyl Coenzyme A" ⇌ NADP + "Trans-3-Cis-8,11,14-Eicosatetraenoyl Coenzyme A"  (compartment x)
   Genes: DECR2

446. Dodecenoyl Coenzyme A Isomerase
   "Trans-2-Cis,Cis,Cis-8,11,14-Eicosatetraenoyl Coenzyme A" ⇌ "Trans-3-Cis-8,11,14-Eicosatetraenoyl Coenzyme A"  (compartment x)
   Genes: ECI2 or EHHADH

447. Malonyl Coenzyme A Decarboxylase Peroxisomal, EC 4.1.1.9
   Hydrogen Ion + Malonyl-CoA → Acetyl-CoA + CO2  (compartment x)
   Genes: MLYCD

448. Palmitoyl Coenzyme A Hydrolase
   Hydrogen Ion + CoA + Arachidonic acid → H2O + Arachidonyl-CoA  (compartment x)
   Genes: ACOT7 or ACOT2 or PPT1 or ACOT4 or ACOT1 or PPT2

449. 3-Hydroxyacyl Coenzyme A Dehydrogenase
   NAD + (3S)-3-Hydroxylinoleoyl-CoA ⇌ Hydrogen Ion + NADH + 3-Oxolinoleoyl Coenzyme A  (compartment x)
   Genes: HSD17B4 or EHHADH

450. 3-Hydroxyacyl Coenzyme A Dehydrogenase
   NAD + 3(S)-Hydroxy-Dihomo-Gama-Linolenoyl Coenzyme A ⇌ Hydrogen Ion + NADH + 3-Oxo-Dihomo-Gama-Linolenoyl Coenzyme A  (compartment x)
   Genes: HSD17B4 or EHHADH

451. 3-Hydroxyacyl Coenzyme A Dehydrogenase
   NAD + "3(S)-Hydroxy-6Z,9Z,12Z-Octadecatrienoyl Coenzyme A" ⇌ Hydrogen Ion + NADH + "3-Oxo-6Z,9Z,12Z-Octadecatrienoyl Coenzyme A"  (compartment x)
   Genes: HSD17B4 or EHHADH

452. Long-Chain-Aldehyde Dehydrogenase, EC 1.2.1.48
   NAD + H2O + Pristanal ⇌ 2 Hydrogen Ion + NADH + Pristanic acid  (compartment x)

453. "Fatty Acid Beta Oxidation (C10:2->C10:1), Peroxisomal"
   Hydrogen Ion + NADPH + "2,4-Decadienoyl Coenzyme A" → NADP + 3-Decenoyl Coenzyme A  (compartment x)
   Genes: DECR2

454. "Isomerization (C10:1), Peroxisomal"
   3-Decenoyl Coenzyme A → (2E)-Decenoyl-CoA  (compartment x)
   Genes: EHHADH or ECI2

455. (S)-Hydroxydecanoyl Coenzyme A Hydro-Lyase, EC 4.2.1.17
   H2O + (2E)-Decenoyl-CoA → (S)-Hydroxydecanoyl-CoA  (compartment x)
   Genes: HADHA and EHHADH and ECHS1

456. (S)-Hydroxydecanoyl Coenzyme A:NAD+ Oxidoreductase, EC 1.1.1.35
   NAD + (S)-Hydroxydecanoyl-CoA → Hydrogen Ion + NADH + 3-Oxodecanoyl-CoA  (compartment x)
   Genes: HADHA and EHHADH and HADH

457. "Acetyl Coenzyme A C-Acetyltransferase (Octanoyl Coenzyme A), Peroxisomal", EC 2.3.1.16, 2.3.1.9
   CoA + 3-Oxodecanoyl-CoA → Acetyl-CoA + Octanoyl-CoA  (compartment x)
   Genes: ACAA1

458. "Fatty Acid Beta Oxidation (C8->C6), Peroxisomal"
   NAD + CoA + Octanoyl-CoA + Oxygen + H2O → Hydrogen Ion + NADH + Acetyl-CoA + Hydrogen peroxide + Hexanoyl-CoA  (compartment x)
   Genes: ACOX1 and EHHADH and HSD17B4 and ACAA1

459. "Fatty Acid Beta Oxidation (C10:3->C10:2), Peroxisomal"
   Hydrogen Ion + NADPH + "2,4,7-Decatrienoyl Coenzyme A" → NADP + "3,7-Decadienoyl Coenzyme A"  (compartment x)
   Genes: DECR2

460. "Isomerization (C10:2), Peroxisomal"
   "3,7-Decadienoyl Coenzyme A" → "2,7-Decadienoyl Coenzyme A"  (compartment x)
   Genes: EHHADH or ECI2

461. "Fatty Acid Beta Oxidation (C10:2->C8:1), Peroxisomal"
   NAD + CoA + H2O + "2,7-Decadienoyl Coenzyme A" → Hydrogen Ion + NADH + Acetyl-CoA + 5-Octenoyl Coenzyme A  (compartment x)
   Genes: EHHADH and HSD17B4 and ACAA1

462. "Fatty Acid Beta Oxidation (C16:4->C16:3), Peroxisomal"
   Hydrogen Ion + NADPH + "2,4,7,10-Hexadecatetraenoyl Coenzyme A" → NADP + "3,7,10-Hexadecatrienoyl Coenzyme A"  (compartment x)
   Genes: DECR2

463. "Isomerization (C16:3), Peroxisomal"
   "3,7,10-Hexadecatrienoyl Coenzyme A" → "2,7,10-Hexadecatrienoyl Coenzyme A"  (compartment x)
   Genes: EHHADH or ECI2

464. "Fatty Acid Beta Oxidation (C16:3->C14:2), Peroxisomal"
   NAD + CoA + H2O + "2,7,10-Hexadecatrienoyl Coenzyme A" → Hydrogen Ion + NADH + Acetyl-CoA + "5,8-Tetradecadienoyl Coenzyme A"  (compartment x)
   Genes: EHHADH and HSD17B4 and ACAA1

465. "Fatty Acid Beta Oxidation (C16:5->C16:4), Peroxisomal"
   Hydrogen Ion + NADPH + "2,4,7,10,13-Hexadecapentaenoyl Coenzyme A" → NADP + "3,7,10,13-Hexadecatetraenoyl Coenzyme A"  (compartment x)
   Genes: DECR2

466. "Isomerization (C16:4), Peroxisomal"
   "3,7,10,13-Hexadecatetraenoyl Coenzyme A" → "2,7,10,13-Hexadecatetraenoyl Coenzyme A"  (compartment x)
   Genes: EHHADH or ECI2

467. "Fatty Acid Beta Oxidation (C16:4->C14:3), Peroxisomal"
   NAD + CoA + H2O + "2,7,10,13-Hexadecatetraenoyl Coenzyme A" → Hydrogen Ion + NADH + Acetyl-CoA + "5,8,11-Tetradecatrienoyl Coenzyme A"  (compartment x)
   Genes: EHHADH and HSD17B4 and ACAA1

468. "Fatty Acid Beta Oxidation (C14:3->C12:3), Peroxisomal"
   NAD + CoA + Oxygen + H2O + "5,8,11-Tetradecatrienoyl Coenzyme A" → Hydrogen Ion + NADH + Acetyl-CoA + Hydrogen peroxide + "3,6,9-Dodecatrienoyl Coenzyme A"  (compartment x)
   Genes: ACOX1 and EHHADH and HSD17B4 and ACAA1

469. "Isomerization (C12:3), Peroxisomal"
   "3,6,9-Dodecatrienoyl Coenzyme A" → "2,6,9-Dodecatrienoyl Coenzyme A"  (compartment x)
   Genes: EHHADH or ECI2

470. "Fatty Acid Beta Oxidation (C12:3->C10:2), Peroxisomal"
   NAD + CoA + H2O + "2,6,9-Dodecatrienoyl Coenzyme A" → Hydrogen Ion + NADH + Acetyl-CoA + "4,7-Decadienoyl Coenzyme A"  (compartment x)
   Genes: EHHADH and HSD17B4 and ACAA1

471. "Fatty Acid Beta Oxidation (C10:2->C10:3), Peroxisomal"
   Oxygen + "4,7-Decadienoyl Coenzyme A" → Hydrogen peroxide + "2,4,7-Decatrienoyl Coenzyme A"  (compartment x)
   Genes: ACOX1

472. "Fatty Acid Beta Oxidation (C22:6->C22:5), Peroxisomal"
   Hydrogen Ion + NADPH + "2,4,7,10,13,16-Docosahexenoyl Coenzyme A" → NADP + "3,7,10,13,16-Docosapentenoyl Coenzyme A"  (compartment x)
   Genes: DECR2

473. "Isomerization (C22:5), Peroxisomal"
   "3,7,10,13,16-Docosapentenoyl Coenzyme A" → "2,7,10,13,16-Docosapentenoyl Coenzyme A"  (compartment x)
   Genes: EHHADH or ECI2

474. "Fatty Acid Beta Oxidation (C22:5->C20:4), Peroxisomal"
   NAD + CoA + H2O + "2,7,10,13,16-Docosapentenoyl Coenzyme A" → Hydrogen Ion + NADH + Acetyl-CoA + "5,8,11,14-Eicosatetraenoyl Coenzyme A"  (compartment x)
   Genes: EHHADH and HSD17B4 and ACAA1

475. "Fatty Acid Beta Oxidation (C20:4->C20:5), Peroxisomal"
   Oxygen + "5,8,11,14-Eicosatetraenoyl Coenzyme A" → Hydrogen peroxide + "2,5,8,11,14-Eicosapentaenoyl Coenzyme A"  (compartment x)
   Genes: ACOX1

476. "Fatty Acid Beta Oxidation (C20:5->C18:4), Peroxisomal"
   NAD + CoA + H2O + "2,5,8,11,14-Eicosapentaenoyl Coenzyme A" → Hydrogen Ion + NADH + Acetyl-CoA + "3,6,9,12-Octadecatetraenoyl Coenzyme A"  (compartment x)
   Genes: EHHADH and HSD17B4 and ACAA1

477. "Isomerization (C18:4), Peroxisomal"
   "3,6,9,12-Octadecatetraenoyl Coenzyme A" → "2,6,9,12-Octadecatetraenoyl Coenzyme A"  (compartment x)
   Genes: EHHADH or ECI2

478. "Fatty Acid Beta Oxidation (C18:4->C16:3), Peroxisomal"
   NAD + CoA + H2O + "2,6,9,12-Octadecatetraenoyl Coenzyme A" → Hydrogen Ion + NADH + Acetyl-CoA + "4,7,10-Hexadecatrienoyl Coenzyme A"  (compartment x)
   Genes: EHHADH and HSD17B4 and ACAA1

479. "Fatty Acid Beta Oxidation (C16:3->C16:4), Peroxisomal"
   Oxygen + "4,7,10-Hexadecatrienoyl Coenzyme A" → Hydrogen peroxide + "2,4,7,10-Hexadecatetraenoyl Coenzyme A"  (compartment x)
   Genes: ACOX1

480. "Acylcoa Hydrolase, Peroxisome"
   H2O + Hexanoyl-CoA ⇌ Hydrogen Ion + CoA + Hexanoate (N-C6:0)  (compartment x)

481. 3-Hydroxyacyl Coenzyme A Dehydrogenase
   NAD + "3(S)-Hydroxy-Tetracosa-6,9,12,15,18-All-Cis-Pentaenoyl Coenzyme A" ⇌ Hydrogen Ion + NADH + "3-Oxo-All-Cis-6,9,12,15,18-Tetracosapentaenoyl Coenzyme A"  (compartment x)
   Genes: HSD17B4 or EHHADH

482. "Fatty Acid Beta Oxidation (C11Br->C9Br), Peroxisomal"
   Hydrogen Ion + NAD + CoA + Oxygen + H2O + "2,6,10-Trimethyl Undecanoyl Coenzyme A" → NADH + Hydrogen peroxide + "4,8 Dimethylnonanoyl Coenzyme A" + Propionyl-CoA  (compartment x)
   Genes: ACOX3 and EHHADH and HSD17B4 and ACAA1

483. "Carnitine Dimethyl Nonanoyl Transferase, Revsible, Peroxisomal"
   L-Carnitine + "4,8 Dimethylnonanoyl Coenzyme A" ⇌ CoA + "4,8-Dimethylnonanoyl Carnitine"  (compartment x)
   Genes: CROT or CRAT

484. "Carnitine O-Aceyltransferase, Peroxisomal"
   L-Carnitine + Propionyl-CoA ⇌ CoA + Propionylcarnitine  (compartment x)
   Genes: CRAT

485. "Fatty Acid Beta Oxidation (C14:2->C12:2), Peroxisomal"
   NAD + CoA + Oxygen + H2O + "5,8-Tetradecadienoyl Coenzyme A" → Hydrogen Ion + NADH + Acetyl-CoA + Hydrogen peroxide + "3,6-Dodecadienoyl Coenzyme A"  (compartment x)
   Genes: ACOX1 and EHHADH and HSD17B4 and ACAA1

486. "Isomerization (C12:2), Peroxisomal"
   "3,6-Dodecadienoyl Coenzyme A" → "2,6-Dodecadienoyl Coenzyme A"  (compartment x)
   Genes: EHHADH or ECI2

487. "Fatty Acid Beta Oxidation (C12:2->C10:1), Peroxisomal"
   NAD + CoA + H2O + "2,6-Dodecadienoyl Coenzyme A" → Hydrogen Ion + NADH + Acetyl-CoA + 4-Decenoyl Coenzyme A  (compartment x)
   Genes: EHHADH and HSD17B4 and ACAA1

488. RE1519X
   FAD + 4-Decenoyl Coenzyme A ⇌ FADH + "2,4-Decadienoyl Coenzyme A"  (compartment x)
   Genes: ACOX1 or ACOX3

489. RE1516X
   FAD + Linoleoyl-CoA ⇌ FADH + "Trans,Cis,Cis-2,9,12-Octadecatrienoyl Coenzyme A"  (compartment x)
   Genes: ACOX1 or ACOX3

490. Enoyl Coenzyme A Hydratase
   H2O + "Trans,Cis,Cis-2,9,12-Octadecatrienoyl Coenzyme A" ⇌ (3S)-3-Hydroxylinoleoyl-CoA  (compartment x)
   Genes: EHHADH

491. "Fatty Acid Beta Oxidation (C10:1->C10:2), Peroxisomal"
   Oxygen + 4-Decenoyl Coenzyme A → Hydrogen peroxide + "2,4-Decadienoyl Coenzyme A"  (compartment x)
   Genes: ACOX1

492. Acyl Coenzyme A Oxidase, EC 1.3.3.6
   4-Decenoyl Coenzyme A → 2 Hydrogen Ion + "2,4-Decadienoyl Coenzyme A"  (compartment x)
   Genes: ACOX3 or ACOX1

493. "Fatty Acid Beta Oxidation (C8:1->C6:1), Peroxisomal"
   NAD + CoA + Oxygen + H2O + 5-Octenoyl Coenzyme A → Hydrogen Ion + NADH + Acetyl-CoA + Hydrogen peroxide + 3-Hexenoyl Coenzyme A  (compartment x)
   Genes: ACOX1 and EHHADH and HSD17B4 and ACAA1

494. "Isomerization (C6:1), Peroxisomal"
   3-Hexenoyl Coenzyme A → trans-2-Hexenoyl-CoA  (compartment x)
   Genes: EHHADH or ECI2

495. "Fatty Acid Beta Oxidation (C6:1->C4:0), Peroxisomal"
   NAD + CoA + H2O + trans-2-Hexenoyl-CoA → Hydrogen Ion + NADH + Acetyl-CoA + Butyryl-CoA  (compartment x)
   Genes: EHHADH and HSD17B4 and ACAA1

496. Acyl Coenzyme A Oxidase, EC 1.3.3.6
   Oxygen + Butyryl-CoA → Hydrogen peroxide + Crotonoyl-CoA  (compartment x)
   Genes: ACOX3 or ACOX1

497. "Fatty Acid Beta Oxidation (C6->C4), Peroxisomal"
   NAD + CoA + Oxygen + H2O + Hexanoyl-CoA → Hydrogen Ion + NADH + Acetyl-CoA + Hydrogen peroxide + Butyryl-CoA  (compartment x)
   Genes: ACOX1 and EHHADH and HSD17B4 and ACAA1

498. Octanoyl Coenzyme A:L-Carnitine O-Octanoyltransferase
   Octanoyl-CoA + L-Carnitine → CoA + L-Octanoylcarnitine  (compartment x)
   Genes: CROT

499. "Fatty Acid Beta Oxidation (C10:1->C8:0), Peroxisomal"
   NAD + CoA + H2O + (2E)-Decenoyl-CoA → Hydrogen Ion + NADH + Acetyl-CoA + Octanoyl-CoA  (compartment x)
   Genes: EHHADH and HSD17B4 and ACAA1

500. "Fatty Acid Activation (C15), Peroxisomal"
   CoA + ATP + Pristanic acid → AMP + Pyrophosphate + Pristanoyl Coenzyme A  (compartment x)
   Genes: SLC27A2

501. Peroxisomal Acyl Coenzyme A Thioesterase
   H2O + Pristanoyl Coenzyme A → Hydrogen Ion + CoA + Pristanic acid  (compartment x)
   Genes: ACOT2

502. Peroxisomal Lumped Long Chain Fatty Acid Oxidation
   3 NAD + 3 CoA + 2 Oxygen + 3 H2O + Pristanoyl Coenzyme A → 3 Hydrogen Ion + 3 NADH + Acetyl-CoA + 2 Hydrogen peroxide + "4,8 Dimethylnonanoyl Coenzyme A" + 2 Propionyl-CoA  (compartment x)
   Genes: HSD17B4 and ACOX3 and ACAA1 and EHHADH

503. "Fatty Acid Beta Oxidation (C15Br->C13Br), Peroxisomal"
   NAD + CoA + Oxygen + H2O + Pristanoyl Coenzyme A → Hydrogen Ion + NADH + Hydrogen peroxide + Propionyl-CoA + "4,8,12-Trimethyltridecanoyl-CoA"  (compartment x)
   Genes: ACOX3 and EHHADH and HSD17B4 and ACAA1

504. "Fatty Acid Beta Oxidation (C13Br->C11Br), Peroxisomal"
   NAD + CoA + Oxygen + H2O + "4,8,12-Trimethyltridecanoyl-CoA" → Hydrogen Ion + NADH + Acetyl-CoA + Hydrogen peroxide + "2,6,10-Trimethyl Undecanoyl Coenzyme A"  (compartment x)
   Genes: ACOX3 and EHHADH and HSD17B4 and ACAA1

505. Beta Oxidation of Long Chain Fatty Acid
   5 NAD + 5 CoA + 2 Oxygen + 5 H2O + Gamma-linolenoyl-CoA → 5 Hydrogen Ion + 5 NADH + 5 Acetyl-CoA + Octanoyl-CoA + 2 Hydrogen peroxide  (compartment x)
   Genes: (HSD17B4 and ACAA1 and ACOX1) or (ACAA1 and ACOX1 and EHHADH) or (ACOX1 and HSD17B4 and ACAA1) or (ACOX1 and ACAA1 and EHHADH)

506. Acyl Coenzyme A Oxidase
   Oxygen + Gamma-linolenoyl-CoA → Hydrogen peroxide + "2E,6Z,9Z,12Z-Octadecatetraenoyl Coenzyme A"  (compartment x)
   Genes: ACOX3 or ACOX2 or ACOX1

507. Enoyl Coenzyme A Hydratase
   H2O + "2E,6Z,9Z,12Z-Octadecatetraenoyl Coenzyme A" ⇌ "3(S)-Hydroxy-6Z,9Z,12Z-Octadecatrienoyl Coenzyme A"  (compartment x)
   Genes: EHHADH

508. Palmitate:Coa Ligase (AMP-Forming), EC 6.2.1.3
   ATP + CoA + Palmitic acid → AMP + Pyrophosphate + Palmityl-CoA  (endoplasmic reticulum)
   Genes: ACSL4 or ACSL3 or ACSBG2 or SLC27A2 or ACSL1 or ACSL6 or ACSL5

509. Palmitoyl Coenzyme A:L-Carnitine O-Palmitoyltransferase, EC 2.3.1.21
   L-Carnitine + Palmityl-CoA ⇌ CoA + L-Palmitoylcarnitine  (endoplasmic reticulum)
   Genes: CPT1A and CPT2

510. Palmitoyl Coenzyme A:L-Carnitine O-Palmitoyltransferase, EC 2.3.1.21
   CoA + Malonylcarnitine → Hydrogen Ion + L-Carnitine + Malonyl-CoA  (compartment x)
   Genes: CPT1A and CPT2

511. Palmitoyl Coenzyme A:L-Carnitine O-Palmitoyltransferase, EC 2.3.1.21
   Palmityl-CoA + L-Carnitine ⇌ CoA + L-Palmitoylcarnitine  (compartment x)
   Genes: CPT1A and CPT2

512. Palmitoyl Coenzyme A:L-Carnitine O-Palmitoyltransferase
   L-Carnitine + Linoleoyl-CoA → CoA + Linoleyl carnitine  (compartment x)
   Genes: CPT1A and CPT2

513. Production of Adipoyl Carnitine
   L-Carnitine + Adipoyl Coenzyme A ⇌ CoA + Adipoyl Carnitine  (compartment x)
   Genes: CROT

514. Production of Dodecanedioyl Carnitine
   L-Carnitine + Dodecanedioyl Coenzyme A ⇌ CoA + Dodecanedioyl Carnitine  (compartment x)
   Genes: CROT

515. Production of Sebacoyl Carnitine
   L-Carnitine + Sebacoyl Coenzyme A ⇌ CoA + Sebacoyl Carnitine  (compartment x)
   Genes: CROT

516. Production of Suberyl Carnitine
   L-Carnitine + Suberyl Coenzyme A ⇌ CoA + Suberyl Carnitine  (compartment x)
   Genes: CROT

517. Production of Succinyl Carnitine
   L-Carnitine + Succinyl-CoA ⇌ CoA + Succinyl Carnitine  (compartment x)
   Genes: CROT

518. (5-Glutamyl)-Peptide:Amino-Acid 5-Glutamyltransferase Arachidonic Acid Metabolism, EC 3.4.19.14
   H2O + Leukotriene C4 ⇌ L-Glutamic acid + Leukotriene D4  (cytosol)
   Genes: (GGT5 or GGT1 or GGTLC1 or GGT2P or LOC102724197 or GGT7 or GGT6) or ((GGT5 or GGT1 or GGTLC1 or GGT2P or LOC102724197 or GGT7 or GGT6) and GGTLC2)

519. (S)-3-Hydroxyhexadecanoyl Coenzyme A:NAD+ Oxidoreductase, EC 1.1.1.35
   NAD + (S)-3-Hydroxyhexadecanoyl-CoA → Hydrogen Ion + NADH + 3-Oxohexadecanoyl-CoA  (mitochondrion)
   Genes: HADHA and EHHADH and HADH

520. Myristoyl Coenzyme A:Acetylcoa C-Myristoyltransferase, EC 2.3.1.16
   CoA + 3-Oxohexadecanoyl-CoA → Acetyl-CoA + Tetradecanoyl-CoA  (mitochondrion)
   Genes: (ACAA2 and HADHB) or (HADHB and ACAA1)

521. Long-Chain-Fatty-Acid---Coa Ligase
   ATP + CoA + Palmitoleic acid → AMP + Pyrophosphate + (2E)-Hexadecenoyl-CoA  (endoplasmic reticulum)
   Genes: ACSL4 or ACSL3 or ACSBG2 or SLC27A2 or ACSL1 or ACSL6 or ACSL5

522. Long-Chain-Fatty-Acid---Coa Ligase
   ATP + 8 Hydrogen Ion + CoA + Stearidonic acid → AMP + Pyrophosphate + Stearoyl-CoA  (endoplasmic reticulum)
   Genes: ACSL4 or ACSL3 or ACSBG2 or SLC27A2 or ACSL1 or ACSL6 or ACSL5

523. Long-Chain-Fatty-Acid---Coa Ligase
   ATP + CoA + Oleic acid → AMP + Pyrophosphate + Oleoyl-CoA  (endoplasmic reticulum)
   Genes: ACSL4 or ACSL3 or ACSBG2 or SLC27A2 or ACSL1 or ACSL6 or ACSL5

524. Long-Chain-Fatty-Acid---Coa Ligase, EC 6.2.1.3
   ATP + CoA + Linoleic acid → AMP + Pyrophosphate + Linoleoyl-CoA  (endoplasmic reticulum)
   Genes: ACSL4 or ACSL3 or ACSBG2 or SLC27A2 or ACSL1 or ACSL6 or ACSL5

525. Palmitoyl Coenzyme A:L-Carnitine O-Palmitoyltransferase
   L-Carnitine + Linoleoyl-CoA → CoA + Linoleyl carnitine  (endoplasmic reticulum)
   Genes: CPT1A and CPT2

526. Long-Chain-Fatty-Acid---Coa Ligase
   ATP + CoA + Alpha-Linolenic acid → AMP + Pyrophosphate + Gamma-linolenoyl-CoA  (endoplasmic reticulum)
   Genes: ACSL4 or ACSL3 or ACSBG2 or SLC27A2 or ACSL1 or ACSL6 or ACSL5

527. Long-Chain-Fatty-Acid---Coa Ligase
   ATP + CoA + Gamma-Linolenic acid → AMP + Pyrophosphate + Gamma-linolenoyl-CoA  (endoplasmic reticulum)
   Genes: ACSL4 or ACSL3 or ACSBG2 or SLC27A2 or ACSL1 or ACSL6 or ACSL5

528. Long-Chain-Fatty-Acid---Coa Ligase, EC 6.2.1.15
   Arachidonic acid + ATP + CoA → AMP + Pyrophosphate + Arachidonyl-CoA  (endoplasmic reticulum)
   Genes: ACSL4 or ACSL3 or ACSBG2 or SLC27A2 or ACSL1 or ACSL6 or ACSL5

529. Palmitoyl Coenzyme A:L-Carnitine O-Palmitoyltransferase
   L-Carnitine + Arachidonyl-CoA ⇌ CoA + C20:4 Carnitine  (endoplasmic reticulum)
   Genes: CPT1A and CPT2

530. Alpha-Methylacyl Coenzyme A Racemase
   "(25S)-3alpha,7alpha,12alpha-Trihydroxy-5beta-cholestan-26-oyl-CoA" ⇌ "(25R)-3alpha,7alpha,12alpha-Trihydroxy-5beta-cholestan-26-oyl-CoA"  (mitochondrion)
   Genes: AMACR

531. Alpha-Methylacyl Coenzyme A Racemase
   "(25S)-3alpha,7alpha,12alpha-Trihydroxy-5beta-cholestan-26-oyl-CoA" ⇌ "(25R)-3alpha,7alpha,12alpha-Trihydroxy-5beta-cholestan-26-oyl-CoA"  (compartment x)
   Genes: AMACR

532. Enoyl Coenzyme A Hydratase
   H2O + "Trans-2-Cis,Cis,Cis-8,11,14-Eicosatetraenoyl Coenzyme A" ⇌ 3(S)-Hydroxy-Dihomo-Gama-Linolenoyl Coenzyme A  (compartment x)
   Genes: EHHADH

533. Enoyl Coenzyme A Hydratase
   H2O + Trans-2-Cis-8-Tetradecadienoyl Coenzyme A ⇌ (3S)-3-Hydroxy-cis-8-tetradecenoyl-CoA  (mitochondrion)
   Genes: ECHS1 or HADHA or EHHADH or HADHB

534. Long-Chain-Fatty-Acid- Coenzyme A Ligase
   ATP + CoA + Eicosapentaenoic acid → AMP + Pyrophosphate + "(5Z,8Z,11Z,14Z,17Z)-Icosapentaenoyl-CoA"  (endoplasmic reticulum)
   Genes: SLC27A2 or ACSL4 or ACSL3 or ACSL1 or ACSL5 or ACSL6

535. Acyl Coenzyme A Oxidase
   Oxygen + "(25S)-3alpha,7alpha,12alpha-Trihydroxy-5beta-cholestan-26-oyl-CoA" → Hydrogen peroxide + "3a,7a,12a-Trihydroxy-5b-cholest-24-enoyl-CoA"  (mitochondrion)
   Genes: ACOX1

536. Acyl Coenzyme A Oxidase
   Oxygen + "(25S)-3alpha,7alpha,12alpha-Trihydroxy-5beta-cholestan-26-oyl-CoA" → Hydrogen peroxide + "3a,7a,12a-Trihydroxy-5b-cholest-24-enoyl-CoA"  (compartment x)
   Genes: ACOX3 or ACOX2 or ACOX1

537. Transport of Decanoate (N-C10:0) by Diffusion
   Capric acid [extracellular space] ⇌ Capric acid [cytosol]
   Genes: SLC27A2

538. Transport of Decanoate (N-C10:0) into the E.R. by Diffusion
   Capric acid [cytosol] ⇌ Capric acid [endoplasmic reticulum]

539. "Fatty Acid Omega Oxidation (Mc10->W-Ohmc10), Endoplasmatic Reticulum"
   Oxygen + Hydrogen Ion + NADPH + Capric acid → H2O + NADP + W-Hydroxydecanoicacid  (endoplasmic reticulum)
   Genes: CYP4F2 and CYP4F3

540. Transport of W-Hydroxydecanoic Acid by Diffusion
   W-Hydroxydecanoicacid [endoplasmic reticulum] ⇌ W-Hydroxydecanoicacid [cytosol]

541. Fatty Acid Omega Oxidation (W-Ohmc10->Dc10)
   H2O + 2 NAD + W-Hydroxydecanoicacid → 3 Hydrogen Ion + 2 NADH + Sebacic acid  (cytosol)
   Genes: ADH5 and ALDH3A2

542. Activation of Sebacic Acidd
   ATP + CoA + Sebacic acid → AMP + Pyrophosphate + Sebacoyl Coenzyme A  (cytosol)

543. Transport of Decanoate (N-C10:0) by Diffusion (Colon)
   Capric acid [luC] ⇌ Capric acid [cytosol]
   Genes: SLC27A2

544. Transport of Decanoate (N-C10:0) by Diffusion (Colon)
   Capric acid [bpC] ⇌ Capric acid [cytosol]
   Genes: SLC27A2

545. Absorption Or Uptake of 13-Docosenoic Acid into Cells
   ATP [cytosol] + CoA [cytosol] + Erucic acid [extracellular space] → AMP [cytosol] + Pyrophosphate [cytosol] + 13-Docosenoyl Coenzyme A [cytosol]
   Genes: SLC27A1 or SLC27A2 or SLC27A3 or SLC27A4 or SLC27A5 or SLC27A6

546. "Fatty Acid Omega Oxidation (C16->W-Ohc16), Endoplasmatic Reticulum"
   Oxygen + NADPH + Palmitic acid → H2O + NADP + 16-Hydroxy hexadecanoic acid  (endoplasmic reticulum)
   Genes: CYP4F2 and CYP4F3

547. Transport of W-Hydroxypalmitic Acid by Diffusion
   16-Hydroxy hexadecanoic acid [endoplasmic reticulum] ⇌ 16-Hydroxy hexadecanoic acid [cytosol]

548. Fatty Acid Omega Oxidation (W-Ohc16->C16Dc)
   H2O + 2 NAD + 16-Hydroxy hexadecanoic acid → 2 Hydrogen Ion + 2 NADH + Hexadecanediocacid  (cytosol)
   Genes: ADH5 and ALDH3A2

549. Transport of Hexadecanedioc Acid by Diffusion
   Hexadecanediocacid [cytosol] ⇌ Hexadecanediocacid [endoplasmic reticulum]

550. "Fatty Acid Activation (C16Dc), Endoplasmatic Reticulum"
   ATP + CoA + Hexadecanediocacid → AMP + Pyrophosphate + Hexadecanedioyl Coenzyme A  (endoplasmic reticulum)
   Genes: ACSL5

551. Transport of Hexadecanedioyl Coa
   Hexadecanedioyl Coenzyme A [endoplasmic reticulum] → Hexadecanedioyl Coenzyme A [compartment x]
   Genes: DBI

552. "Fatty Acid Beta Oxidation (C16Dc->C14Dc), Peroxisomal"
   NAD + CoA + Oxygen + H2O + Hexadecanedioyl Coenzyme A → Hydrogen Ion + NADH + Acetyl-CoA + Hydrogen peroxide + Tetradecanedioyl Coenzyme A  (compartment x)
   Genes: ACOX1 and EHHADH and HSD17B4 and ACAA1

553. "Fatty Acid Beta Oxidation (C14Dc->C12Dc), Peroxisomal"
   NAD + CoA + Oxygen + H2O + Tetradecanedioyl Coenzyme A → Hydrogen Ion + NADH + Acetyl-CoA + Hydrogen peroxide + Dodecanedioyl Coenzyme A  (compartment x)
   Genes: ACOX1 and EHHADH and HSD17B4 and ACAA1

554. Thioesterification of Dodecanedioyl Coenzyme A for Release into Cytosol
   H2O + Dodecanedioyl Coenzyme A → Hydrogen Ion + CoA + Dodecanedioic Acid  (compartment x)
   Genes: ACOT8

555. Transport of Dodecanedioic Acid by Diffusion
   Dodecanedioic Acid [compartment x] ⇌ Dodecanedioic Acid [cytosol]

556. Activation of Dodecanedioic Acid
   ATP + CoA + Dodecanedioic Acid → AMP + Pyrophosphate + Dodecanedioyl Coenzyme A  (cytosol)

557. "Fatty Acid Beta Oxidation (C12Dc->C10Dc), Peroxisomal"
   NAD + CoA + Oxygen + H2O + Dodecanedioyl Coenzyme A → Hydrogen Ion + NADH + Acetyl-CoA + Hydrogen peroxide + Sebacoyl Coenzyme A  (compartment x)
   Genes: ACOX1 and EHHADH and HSD17B4 and ACAA1

558. Fatty Acid Beta Oxidation (C10Dc->C8Dc)
   NAD + CoA + Oxygen + H2O + Sebacoyl Coenzyme A → Hydrogen Ion + NADH + Acetyl-CoA + Hydrogen peroxide + Suberyl Coenzyme A  (compartment x)
   Genes: ACOX1 and EHHADH and HSD17B4 and ACAA1

559. "Fatty Acid Beta Oxidation (C8Dc->C6Dc), Peroxisomal"
   NAD + CoA + Oxygen + H2O + Suberyl Coenzyme A → Hydrogen Ion + NADH + Acetyl-CoA + Hydrogen peroxide + Adipoyl Coenzyme A  (compartment x)
   Genes: ACOX1 and EHHADH and HSD17B4 and ACAA1

560. Thioesterification of Adipoyl Coenzyme A for Release into Cytosol
   H2O + Adipoyl Coenzyme A → Hydrogen Ion + CoA + Adipic acid  (compartment x)
   Genes: ACOT8

561. Transport into Cytosol (Diffusion)
   Adipic acid [compartment x] ⇌ Adipic acid [cytosol]

562. Activation of Adipic Acid for Formation of Adipoyl Carnitine
   ATP + CoA + Adipic acid → AMP + Pyrophosphate + Adipoyl Coenzyme A  (cytosol)

563. "Fatty Acid Beta Oxidation (C6Dc->C4Dc), Peroxisomal"
   NAD + CoA + Oxygen + H2O + Adipoyl Coenzyme A → Hydrogen Ion + NADH + Acetyl-CoA + Hydrogen peroxide + Succinyl-CoA  (compartment x)
   Genes: ACOX1 and EHHADH and HSD17B4 and ACAA1

564. "Fatty Acid Beta Oxidation (C24:1->C22:1), Peroxisomal"
   NAD + CoA + Oxygen + H2O + Nervonyl CoA → Hydrogen Ion + NADH + Acetyl-CoA + Hydrogen peroxide + 13-Docosenoyl Coenzyme A  (compartment x)
   Genes: ACOX1 and EHHADH and HSD17B4 and ACAA1

565. "Fatty Acid Beta Oxidation (C22:1->C20:1), Peroxisomal"
   NAD + CoA + Oxygen + H2O + 13-Docosenoyl Coenzyme A → Hydrogen Ion + NADH + Acetyl-CoA + Hydrogen peroxide + 11-Eicosenoyl Coenzyme A  (compartment x)
   Genes: ACOX1 and EHHADH and HSD17B4 and ACAA1

566. "Fatty Acid Beta Xoidation (C20:1->C18:1), Peroxisomal"
   NAD + CoA + Oxygen + H2O + 11-Eicosenoyl Coenzyme A → Hydrogen Ion + NADH + Acetyl-CoA + Hydrogen peroxide + 9-Octadecenoyl Coenzyme A  (compartment x)
   Genes: ACOX1 and EHHADH and HSD17B4 and ACAA1

567. "Fatty Acid Beta Xoidation (C18:1->C16:1), Peroxisomal"
   NAD + CoA + Oxygen + H2O + 9-Octadecenoyl Coenzyme A → Hydrogen Ion + NADH + Acetyl-CoA + Hydrogen peroxide + 7-Hexadecenoyl Coenzyme A  (compartment x)
   Genes: ACOX1 and EHHADH and HSD17B4 and ACAA1

568. "Fatty Acid Beta Xoidation (C16:1->C14:1), Peroxisomal"
   NAD + CoA + Oxygen + H2O + 7-Hexadecenoyl Coenzyme A → Hydrogen Ion + NADH + Acetyl-CoA + Hydrogen peroxide + 5-Tetradecenoyl Coenzyme A  (compartment x)
   Genes: ACOX1 and EHHADH and HSD17B4 and ACAA1

569. "Fatty Acid Beta Xoidation (C14:1->C12:1), Peroxisomal"
   NAD + CoA + Oxygen + H2O + 5-Tetradecenoyl Coenzyme A → Hydrogen Ion + NADH + Acetyl-CoA + Hydrogen peroxide + 3Z-dodecenoyl-CoA  (compartment x)
   Genes: ACOX1 and EHHADH and HSD17B4 and ACAA1

570. "Isomerization (C12:1), Peroxisomal"
   3Z-dodecenoyl-CoA → (2E)-Dodecenoyl-CoA  (compartment x)
   Genes: EHHADH or ECI2

571. (S)-3-Hydroxydodecanoyl Coenzyme A Hydro-Lyase, EC 4.2.1.17
   H2O + (2E)-Dodecenoyl-CoA → (S)-3-Hydroxydodecanoyl-CoA  (compartment x)
   Genes: HADHA and EHHADH and ECHS1

572. (S)-3-Hydroxydodecanoyl Coenzyme A:NAD+ Oxidoreductase, EC 1.1.1.35
   NAD + (S)-3-Hydroxydodecanoyl-CoA → Hydrogen Ion + NADH + 3-Oxododecanoyl-CoA  (compartment x)
   Genes: HADHA and EHHADH and HADH

573. "Acetyl Coenzyme A C-Acyltransferase (Decanoyl Coenzyme A), Peroxisomal", EC 2.3.1.9
   CoA + 3-Oxododecanoyl-CoA → Acetyl-CoA + Decanoyl-CoA (n-C10:0CoA)  (compartment x)
   Genes: ACAA1

574. Acyl-CoA Oxidase, EC 2.4.1.25
   Decanoyl-CoA (n-C10:0CoA) + Oxygen → Hydrogen peroxide + (2E)-Decenoyl-CoA  (compartment x)
   Genes: ACOX3 or ACOX1

575. "Fatty Acid Beta Oxidation (C10->C8), Peroxisomal"
   NAD + CoA + Decanoyl-CoA (n-C10:0CoA) + Oxygen + H2O → Hydrogen Ion + NADH + Acetyl-CoA + Octanoyl-CoA + Hydrogen peroxide  (compartment x)
   Genes: ACOX1 and EHHADH and HSD17B4 and ACAA1

576. "Fatty Acid Beta Xoidation (C12:1->C10), Peroxisomal"
   NAD + CoA + H2O + (2E)-Dodecenoyl-CoA → Hydrogen Ion + NADH + Acetyl-CoA + Decanoyl-CoA (n-C10:0CoA)  (compartment x)
   Genes: EHHADH and HSD17B4 and ACAA1

577. Activation of Suberic Acid for Formation of Suberyl Carnitine
   ATP + CoA + Suberic acid → AMP + Pyrophosphate + Suberyl Coenzyme A  (cytosol)

578. Hydrolysis of Fatty Acyl Coenzyme A (14:1)
   H2O + Tetradecenoyl Coenzyme A (N-C14:1) → Hydrogen Ion + CoA + 9E-Tetradecenoic Acid (N-C14:1)  (cytosol)
   Genes: ACOT1

579. Acetyl Coenzyme A Carboxylase, EC 6.4.1.2
   ATP + Hydrogen carbonate + Acetyl-CoA → Hydrogen Ion + ADP + Phosphate + Malonyl-CoA  (cytosol)
   Genes: ACACB

580. Formation of Hexanoic Acid
   H2O + Hexanoyl-CoA → Hydrogen Ion + CoA + Caproate (6:0)  (cytosol)

581. Palmitoyl Coenzyme A Hydrolase, EC 3.1.2.2
   H2O + Elaidic acid → Hydrogen Ion + CoA + Elaidic acid  (cytosol)
   Genes: ACOT7 or ACOT2 or BAAT or ACOT4 or ACOT1 or ACOT6 or LOC344967

582. Fatty-Acid- Coenzyme A Ligase
   ATP + CoA + Elaidic acid → AMP + Pyrophosphate + trans-Octadec-2-enoyl-CoA  (cytosol)
   Genes: ACSL1

583. Enoyl Coenzyme A Hydratase, EC 4.2.1.17, 1.1.1.35, 1.1.1.211, 1.3.8.7, 1.3.8.8, 1.3.8.9, 2.3.1.16
   6 H2O + 6 NAD + 6 CoA + 5 FAD + 9E-Tetradecenoyl Coenzyme A → 6 Hydrogen Ion + 6 NADH + 7 Acetyl-CoA + 5 FADH  (mitochondrion)
   Genes: ACAA1 or HSD17B10 or ACADVL or HADHA or ACADL or ACADM or ECHS1 or HADHB or HADH or ACAA2 or ACAD9

584. Enoyl Coenzyme A Hydratase, EC 4.2.1.17, 1.1.1.35, 1.1.1.211, 1.3.8.7, 1.3.8.8, 1.3.8.9, 2.3.1.16
   8 H2O + 8 NAD + 8 CoA + 7 FAD + Elaidic acid → 8 Hydrogen Ion + 8 NADH + 9 Acetyl-CoA + 7 FADH  (mitochondrion)
   Genes: ACAA1 or HSD17B10 or ACADVL or HADHA or ACADL or ACADM or ECHS1 or HADHB or HADH or ACAA2 or ACAD9

585. Lecithin-Cholesterol Acyltransferase (Colon)
   Cholesterol + Phosphatidylcholine → Cholesterol Ester + 1-Acyl-Sn-Glycero-3-Phosphocholine  (bpC)
   Genes: LCAT

586. Lipase, Extracellular (Colon)
   H2O + Diglyceride → Hydrogen Ion + R Total + Monoacylglycerol 2  (bpC)
   Genes: LIPC

587. "Acyl Coenzyme A Oxidase (Hexadecanoyl Coenzyme A), Peroxisomal"
   Palmityl-CoA + Oxygen → Hydrogen peroxide + (2E)-Hexadecenoyl-CoA  (compartment x)
   Genes: ACOX1 or ACOX1

588. (S)-3-Hydroxyhexadecanoyl Coenzyme A Hydro-Lyase
   (2E)-Hexadecenoyl-CoA + H2O → (S)-3-Hydroxyhexadecanoyl-CoA  (compartment x)
   Genes: HADHA and EHHADH and ECHS1

589. (S)-3-Hydroxyhexadecanoyl Coenzyme A:NAD+ Oxidoreductase
   NAD + (S)-3-Hydroxyhexadecanoyl-CoA → Hydrogen Ion + NADH + 3-Oxohexadecanoyl-CoA  (compartment x)
   Genes: HADHA and EHHADH and HADH

590. "Acetyl Coenzyme A Acyltransferase (Tetradecanoyl Coenzyme A), Peroxisomal", EC 2.3.1.155, 2.3.1.16, 2.3.1.9
   CoA + 3-Oxohexadecanoyl-CoA → Acetyl-CoA + Tetradecanoyl-CoA  (compartment x)
   Genes: ACAA1

591. "Carnitine O-Acetyltransferase, Reverse Direction, Peroxisomal", EC 2.3.1.7
   Acetyl-CoA + L-Carnitine ⇌ CoA + L-Acetylcarnitine  (compartment x)
   Genes: CRAT

592. Acyl-CoA Oxidase
   Tetradecanoyl-CoA + Oxygen → Hydrogen peroxide + (2E)-Tetradecenoyl Coenzyme A  (compartment x)
   Genes: ACOX3 or ACOX1

593. (S)-3-Hydroxytetradecanoyl Coenzyme A Hydro-Lyase
   H2O + (2E)-Tetradecenoyl Coenzyme A → (S)-3-Hydroxytetradecanoyl-CoA  (compartment x)
   Genes: HADHA and EHHADH and ECHS1

594. (S)-3-Hydroxytetradecanoyl Coenzyme A:NAD+ Oxidoreductase, EC 1.1.1.35
   NAD + (S)-3-Hydroxytetradecanoyl-CoA → Hydrogen Ion + NADH + 3-Oxotetradecanoyl-CoA  (compartment x)
   Genes: HADHA and EHHADH and HADH

595. "Acetyl Coenzyme A C-Acetyltransferase (Dodecanoyl), Peroxisomal", EC 2.3.1.16, 2.3.1.9
   CoA + 3-Oxotetradecanoyl-CoA → Acetyl-CoA + Lauroyl-CoA  (compartment x)
   Genes: ACAA1

596. Acyl-CoA Oxidase, EC 3.5.4.15
   Lauroyl-CoA + Oxygen → Hydrogen peroxide + (2E)-Dodecenoyl-CoA  (compartment x)
   Genes: ACOX3 or ACOX1

597. (S)-3-Hydroxydodecanoyl Coenzyme A Hydro-Lyase, EC 4.2.1.17
   H2O + (2E)-Dodecenoyl-CoA → (S)-3-Hydroxydodecanoyl-CoA  (compartment x)
   Genes: HADHA and EHHADH and ECHS1

598. (S)-3-Hydroxydodecanoyl Coenzyme A:NAD+ Oxidoreductase, EC 1.1.1.35
   NAD + (S)-3-Hydroxydodecanoyl-CoA → Hydrogen Ion + NADH + 3-Oxododecanoyl-CoA  (compartment x)
   Genes: HADHA and EHHADH and HADH

599. "Acetyl Coenzyme A C-Acyltransferase (Decanoyl Coenzyme A), Peroxisomal", EC 2.3.1.9
   CoA + 3-Oxododecanoyl-CoA → Acetyl-CoA + Decanoyl-CoA (n-C10:0CoA)  (compartment x)
   Genes: ACAA1